Vitamin B6 metabolism in Veillonella parvula
Subsystem of 29466.62 (emmamglass/Bacterial_Pathogens_GENRE_Database), a genome-scale metabolic model of Veillonella parvula. It holds 7 reactions and 4 genes.
The model file names no subsystems; reactions are grouped by the subsystem or pathway that their identifiers have in BiGG, VMH, KEGG or MetaCyc, so a group may be only a fragment of its pathway.
The model names genes by KEGG entries, such as vpr:Vpar_1282. These are probably homologs, not this organism's own genes.

1. O-Phospho-4-hydroxy-L-threonine phospho-lyase (adding water) (rxn03446_c), EC 4.2.3.1
   4-(Phosphonooxy)-threonine + H2O -> 4-Hydroxy-L-threonine + Phosphate  (cytosol)
   Genes: vpr:Vpar_1282

2. Rxnbwi-11.D (rxn38691_c), EC 2.7.1.35
   Pyridoxal + ATP <-> Pyridoxal phosphate + ADP + H+  (cytosol)
   Genes: vpr:Vpar_0483

3. R07456 (rxn15678_c)
   Pyridoxal phosphate + L-Glutamate -> L-Glutamine + Glyceraldehyde3-phosphate + D-Ribulose5-phosphate  (cytosol)
   Genes: tvo:TVG1050816

4. 2.7.1.35 (Plastidal) (rxn38692_c), EC 2.7.1.-
   Pyridoxol + ATP <-> Pyridoxine phosphate + ADP + H+  (cytosol)
   Genes: vpr:Vpar_0483

5. 2.7.1.35 (Plastidal) (rxn38694_c)
   PM + ATP <-> Pyridoxamine phosphate + ADP + H+  (cytosol)
   Genes: vpr:Vpar_0483

6. NAD-dependent threonine 4-phosphate dehydrogenase (rxn03951_c), EC 1.1.1.262
   NAD + 4-(Phosphonooxy)-threonine <-> 2-Amino-3-oxo-4-phosphonooxybutyrate + NADH + H+  (cytosol)
   Genes: rhj:HZY79_12550

7. rxn05116 (rxn05116_c)
   H+ + 2-Amino-3-oxo-4-phosphonooxybutyrate -> 3-Amino-2-oxopropyl phosphate + CO2  (cytosol)
   Genes: rhj:HZY79_12550

Genes: vpr:Vpar_1282, vpr:Vpar_0483, tvo:TVG1050816, rhj:HZY79_12550